119856.8 (emmamglass/PATHGENN): Pyruvate metabolism
Organism: Francisella tularensis subsp. tularensis
10 reactions and 14 genes.
The model file names no subsystems; reactions are grouped by the subsystem or pathway that their identifiers have in BiGG, VMH, KEGG or MetaCyc, so a group may be only a fragment of its pathway.
Gene identifiers with a prefix, such as srg:XF24_00487, appear to be sequence matches in KEGG and can belong to other species.

1. Glyoxalase Ii (rxn33079_c), EC 3.1.2.6
   (R)-S-Lactoylglutathione + H2O ⇌ GSH + H+ + D-Lactate  (cytosol)
   Genes: srg:XF24_00487 or ftd:AS84_1140

2. (R)-S-Lactoylglutathione methylglyoxal-lyase (isomerizing) (rxn38132_c), EC 4.4.1.5
   (R)-S-Lactoylglutathione ⇌ GSH + 2-Oxopropanal  (cytosol)
   Genes: ftn:FTN_1231 or cpor:BED41_12395

3. (R)-Lactate Hydro-Lyase (rxn08659_c), EC 4.2.1.130
   H2O + 2-Oxopropanal → H+ + D-Lactate  (cytosol)
   Genes: amyc:CU254_23335

4. D-Lactate Dehydrogenase (rxn34235_c), EC 1.1.1.28
   NAD + D-Lactate ⇌ NADH + Pyruvate + H+  (cytosol)
   Genes: ftd:AS84_727

5. Ppdk (rxn20655_c), EC 2.7.9.1
   ATP + Phosphate + Pyruvate → PPi + AMP + Phosphoenolpyruvate + 2 H+  (cytosol)
   Genes: ftd:AS84_651

6. NTP:pyruvate O2-phosphotransferase (rxn01667_c), EC 2.7.1.40
   NTP + Pyruvate ⇌ NDP + Phosphoenolpyruvate + H+  (cytosol)
   Genes: ftu:FTT_1366c

7. L-Lactate Dehydrogenase (Ferricytochrome) (rxn35452_c), EC 1.1.2.3
   L-Lactate + 2 Cytochrome c3+ ⇌ Pyruvate + 2 H+ + 2 Cytochrome c2+  (cytosol)
   Genes: fty:CH70_1871 or fty:CH70_955

8. 'malic' enzyme (rxn37872_c), EC 1.1.1.38, 1.1.1.39
   NAD + L-Malate ⇌ NADH + CO2 + Pyruvate  (cytosol)
   Genes: fty:CH70_1634 or cyi:CBM981_0512

9. ATP:acetate adenylyltransferase (rxn32413_c), EC 6.2.1.1
   Acetate + ATP → Acetyl adenylate + PPi  (cytosol)
   Genes: tts:Ththe16_1264 or ftn:FTN_0730

10. Acetyl Adenylate:Coa Acetyltransferase (rxn33484_c), EC 6.2.1.1
   CoA + Acetyl adenylate ⇌ AMP + Acetyl-CoA + H+  (cytosol)
   Genes: tts:Ththe16_1264 or ftn:FTN_0730